Transport, extracellular in Orientia chuto str Dubai
Subsystem of EMBL GEMs Orientia chuto str Dubai, a genome-scale metabolic model of Orientia chuto str Dubai. It holds 19 reactions and 5 genes.
The model file names no subsystems; reactions are grouped by the subsystem or pathway that their identifiers have in BiGG, VMH, KEGG or MetaCyc, so a group may be only a fragment of its pathway.

1. Acetaldehyde reversible transport (ACALDt)
   Acetaldehyde [extracellular space] ⇌ Acetaldehyde [cytosol]
   Genes: none (spontaneous)

2. N-acetylneuraminate proton symport (ACNAMt2)
   N-Acetylneuraminate [extracellular space] + H+ [extracellular space] → N-Acetylneuraminate [cytosol] + H+ [cytosol]
   Genes: WP_045796893.1

3. L arganine reversible transport via proton symport (ARGt2r)
   L-Arginine [extracellular space] + H+ [extracellular space] → L-Arginine [cytosol] + H+ [cytosol]
   Genes: WP_045797060.1

4. Benzoate transport (diffusion) (BZt)
   Benzoate [extracellular space] ⇌ Benzoate [cytosol]
   Genes: none (spontaneous)

5. CO2 transporter via diffusion (CO2t)
   CO2 [extracellular space] ⇌ CO2 [cytosol]
   Genes: none (spontaneous)

6. Glycolate transport via proton symport, reversible (GLYCLTt2r)
   Glycolate [extracellular space] + H+ [extracellular space] ⇌ Glycolate [cytosol] + H+ [cytosol]

7. Glycerol transport via channel (GLYCt)
   Glycerol [cytosol] ⇌ Glycerol [extracellular space]

8. H2O transport via diffusion (H2Ot)
   H2O [extracellular space] ⇌ H2O [cytosol]
   Genes: none (spontaneous)

9. H2St
   Hydrogen sulfide [extracellular space] ⇌ Hydrogen sulfide [cytosol]
   Genes: none (spontaneous)

10. Potassium reversible transport  via proton symport (Kt2r)
   H+ [extracellular space] + Potassium [extracellular space] → H+ [cytosol] + Potassium [cytosol]
   Genes: WP_045797603.1

11. LYStiDF (LYSt5r)
   L-Lysine [extracellular space] ⇌ L-Lysine [cytosol]

12. L methionine reversible transport via proton symport (METt2r)
   H+ [extracellular space] + L-Methionine [extracellular space] ⇌ H+ [cytosol] + L-Methionine [cytosol]

13. Sodium proton antiporter  HNA is 11 (NAt3_1)
   Sodium [cytosol] + H+ [extracellular space] → H+ [cytosol] + Sodium [extracellular space]
   Genes: WP_045797012.1 or WP_045797014.1

14. Ammonia reversible transport (NH4t)
   Ammonium [extracellular space] ⇌ Ammonium [cytosol]
   Genes: none (spontaneous)

15. NMN permease (NMNP)
   NMN [extracellular space] → NMN [cytosol]

16. O2 transport  diffusion (O2t)
   O2 [extracellular space] ⇌ O2 [cytosol]
   Genes: none (spontaneous)

17. L proline reversible transport via proton symport (PROt2r)
   H+ [extracellular space] + L-Proline [extracellular space] ⇌ H+ [cytosol] + L-Proline [cytosol]
   Genes: WP_045796893.1

18. Pyridoxine transport via diffusion (PYDXNtr)
   Pyridoxine [extracellular space] ⇌ Pyridoxine [cytosol]

19. Uracil transport via facilated diffusion (URAt)
   Uracil [extracellular space] ⇌ Uracil [cytosol]

Genes: WP_045796893.1, WP_045797060.1, WP_045797603.1, WP_045797012.1, WP_045797014.1